2-Oxocarboxylic acid metabolism - Sinorhizobium fredii USDA 257
KEGG pathway sfd01210
Organism: Sinorhizobium fredii USDA 257 (Prokaryotes > Bacteria > Alphaproteobacteria > Sinorhizobium)
Projected from a reference pathway through KEGG orthologs, so not all of it need apply to this organism.
Class: Pathway map

## Valine/isoleucine biosynthesis, pyruvate => valine / 2-oxobutanoate => isoleucine (module M00019, complete in this genome)
1) Pyruvate => (S)-2-Acetolactate. (S)-2-Acetolactate + CO2 <=> 2 Pyruvate (R00226, EC 2.2.1.6). Catalysed by acetolactate synthase I/II/III large subunit: ilvB1 (USDA257_c01800), ilvB2 (USDA257_c25420), ilvB3 (USDA257_c29540), ilvI (USDA257_c44350), ilvB4 (USDA257_c45280); acetolactate synthase I/III small subunit: ilvH (USDA257_c44340).
2) (S)-2-Acetolactate <=> 3-Hydroxy-3-methyl-2-oxobutanoic acid (R05071, EC 1.1.1.86). Catalysed by ketol-acid reductoisomerase: ilvC (USDA257_c43870).
3) 3-Hydroxy-3-methyl-2-oxobutanoic acid => (R)-2,3-Dihydroxy-3-methylbutanoate. (R)-2,3-Dihydroxy-3-methylbutanoate + NADP+ <=> 3-Hydroxy-3-methyl-2-oxobutanoic acid + NADPH + H+ (R04440, EC 1.1.1.86). Catalysed by ketol-acid reductoisomerase: ilvC.
- Alternative to steps 2-3: (S)-2-Acetolactate => (R)-2,3-Dihydroxy-3-methylbutanoate. (R)-2,3-Dihydroxy-3-methylbutanoate + NADP+ <=> (S)-2-Acetolactate + NADPH + H+ (R04439, EC 1.1.1.86). Catalysed by ketol-acid reductoisomerase: ilvC.
4) (R)-2,3-Dihydroxy-3-methylbutanoate => 3-Methyl-2-oxobutanoic acid. (R)-2,3-Dihydroxy-3-methylbutanoate <=> 3-Methyl-2-oxobutanoic acid + H2O (R04441, EC 4.2.1.9). Catalysed by dihydroxy-acid dehydratase: ilvD4 (USDA257_c52970).
5) 3-Methyl-2-oxobutanoic acid <=> L-Valine. L-Valine + 2-Oxoglutarate <=> 3-Methyl-2-oxobutanoic acid + L-Glutamate (R01214, EC 2.6.1.42). Catalysed by branched-chain amino acid aminotransferase: ilvE1 (USDA257_c07000), ilvE3 (USDA257_c60470).
6) New starting compound: 2-Oxobutanoate => (S)-2-Aceto-2-hydroxybutanoate. Pyruvate + 2-Oxobutanoate <=> (S)-2-Aceto-2-hydroxybutanoate + CO2 (R08648, EC 2.2.1.6). Catalysed by acetolactate synthase I/II/III large subunit: ilvB1, ilvB2, ilvB3, ilvI, ilvB4; acetolactate synthase I/III small subunit: ilvH.
7) (S)-2-Aceto-2-hydroxybutanoate <=> (R)-3-Hydroxy-3-methyl-2-oxopentanoate (R05069, EC 1.1.1.86). Catalysed by ketol-acid reductoisomerase: ilvC.
8) (R)-3-Hydroxy-3-methyl-2-oxopentanoate => (R)-2,3-Dihydroxy-3-methylpentanoate. (R)-2,3-Dihydroxy-3-methylpentanoate + NADP+ <=> (R)-3-Hydroxy-3-methyl-2-oxopentanoate + NADPH + H+ (R05068, EC 1.1.1.86). Catalysed by ketol-acid reductoisomerase: ilvC.
9) (R)-2,3-Dihydroxy-3-methylpentanoate => (S)-3-Methyl-2-oxopentanoic acid. (R)-2,3-Dihydroxy-3-methylpentanoate <=> (S)-3-Methyl-2-oxopentanoic acid + H2O (R05070, EC 4.2.1.9). Catalysed by dihydroxy-acid dehydratase: ilvD4.
10) (S)-3-Methyl-2-oxopentanoic acid <=> L-Isoleucine. L-Isoleucine + 2-Oxoglutarate <=> (S)-3-Methyl-2-oxopentanoic acid + L-Glutamate (R02199, EC 2.6.1.42). Catalysed by branched-chain amino acid aminotransferase: ilvE1, ilvE3.

## Citrate cycle, first carbon oxidation, oxaloacetate => 2-oxoglutarate (module M00010, complete in this genome)
1) Oxaloacetate + Acetyl-CoA => Citrate. Citrate + CoA <=> Acetyl-CoA + H2O + Oxaloacetate (R00351, EC 2.3.3.1). Catalysed by citrate synthase: USDA257_c15620, gltA (USDA257_c35480).
2) Citrate => Isocitrate. Citrate <=> cis-Aconitate + H2O (R01325, EC 4.2.1.3). Catalysed by aconitate hydratase: acnA1 (USDA257_c26570), acnA2 (USDA257_c57520). Then: Isocitrate <=> cis-Aconitate + H2O (R01900, EC 4.2.1.3). Catalysed by aconitate hydratase: acnA1, acnA2. Alternatively: Citrate <=> Isocitrate (R01324, EC 4.2.1.3). Catalysed by aconitate hydratase: acnA1, acnA2.
3) Isocitrate => 2-Oxoglutarate. Isocitrate + NADP+ <=> Oxalosuccinate + NADPH + H+ (R01899, EC 1.1.1.42). Catalysed by isocitrate dehydrogenase: icd (USDA257_c40680). Then: Oxalosuccinate <=> 2-Oxoglutarate + CO2 (R00268, EC 1.1.1.42). Catalysed by isocitrate dehydrogenase: icd. Alternatively: Isocitrate + NADP+ <=> 2-Oxoglutarate + CO2 + NADPH + H+ (R00267, EC 1.1.1.42). Catalysed by isocitrate dehydrogenase: icd.

## Ornithine biosynthesis, glutamate => ornithine (module M00028, complete in this genome)
1) L-Glutamate => N-Acetyl-L-glutamate. Acetyl-CoA + L-Glutamate <=> CoA + N-Acetyl-L-glutamate (R00259, EC 2.3.1.1). Catalysed by glutamate N-acetyltransferase / amino-acid N-acetyltransferase: argJ (USDA257_c50340).
2) N-Acetyl-L-glutamate => N-Acetyl-L-glutamate 5-phosphate. ATP + N-Acetyl-L-glutamate <=> ADP + N-Acetyl-L-glutamate 5-phosphate (R02649, EC 2.7.2.8). Catalysed by acetylglutamate kinase: argB (USDA257_c00740).
3) N-Acetyl-L-glutamate 5-phosphate => N-Acetyl-L-glutamate 5-semialdehyde. N-Acetyl-L-glutamate 5-semialdehyde + Orthophosphate + NADP+ <=> N-Acetyl-L-glutamate 5-phosphate + NADPH + H+ (R03443, EC 1.2.1.38). Catalysed by N-acetyl-gamma-glutamyl-phosphate reductase: argC (USDA257_c32720).
4) N-Acetyl-L-glutamate 5-semialdehyde => N-Acetylornithine. N-Acetylornithine + 2-Oxoglutarate <=> N-Acetyl-L-glutamate 5-semialdehyde + L-Glutamate (R02283, EC 2.6.1.11). Catalysed by acetylornithine/N-succinyldiaminopimelate aminotransferase: argD1 (USDA257_c01310).
5) N-Acetylornithine => L-Ornithine. N-Acetylornithine + H2O <=> Acetate + L-Ornithine (R00669, EC 3.5.1.16). Catalysed by acetylornithine deacetylase: argE (USDA257_c30060). Alternatively: N-Acetylornithine + L-Glutamate <=> L-Ornithine + N-Acetyl-L-glutamate (R02282, EC 2.3.1.35). Catalysed by glutamate N-acetyltransferase / amino-acid N-acetyltransferase: argJ.

## Leucine biosynthesis, 2-oxoisovalerate => 2-oxoisocaproate (module M00432, complete in this genome)
1) 3-Methyl-2-oxobutanoic acid + Acetyl-CoA => alpha-Isopropylmalate. alpha-Isopropylmalate + CoA <=> Acetyl-CoA + 3-Methyl-2-oxobutanoic acid + H2O (R01213, EC 2.3.3.13). Catalysed by 2-isopropylmalate synthase: USDA257_c08400, leuA (USDA257_c47090).
2) alpha-Isopropylmalate => (2R,3S)-3-Isopropylmalate. alpha-Isopropylmalate <=> 2-Isopropylmaleate + H2O (R03968, EC 4.2.1.33). Catalysed by 3-isopropylmalate/(R)-2-methylmalate dehydratase large subunit: leuC (USDA257_c57760); 3-isopropylmalate/(R)-2-methylmalate dehydratase small subunit: leuD (USDA257_c57020). Then: (2R,3S)-3-Isopropylmalate <=> 2-Isopropylmaleate + H2O (R04001, EC 4.2.1.33). Catalysed by 3-isopropylmalate/(R)-2-methylmalate dehydratase large subunit: leuC; 3-isopropylmalate/(R)-2-methylmalate dehydratase small subunit: leuD.
3) (2R,3S)-3-Isopropylmalate => 4-Methyl-2-oxopentanoate. (2R,3S)-3-Isopropylmalate + NAD+ <=> (2S)-2-Isopropyl-3-oxosuccinate + NADH + H+ (R04426, EC 1.1.1.85). Catalysed by 3-isopropylmalate dehydrogenase: leuB (USDA257_c58260). Then: 4-Methyl-2-oxopentanoate + CO2 <=> (2S)-2-Isopropyl-3-oxosuccinate (R01652). Non-enzymatic.

## Isoleucine biosynthesis, pyruvate => 2-oxobutanoate (module M00535, partly present)
1) Pyruvate => (R)-2-Methylmalate. Reaction R07399. No gene is listed for this step.
2) (R)-2-Methylmalate => 2-Methylmaleate. (R)-2-Methylmalate <=> 2-Methylmaleate + H2O (R03896, EC 4.2.1.35). Catalysed by 3-isopropylmalate/(R)-2-methylmalate dehydratase large subunit: leuC; 3-isopropylmalate/(R)-2-methylmalate dehydratase small subunit: leuD.
3) 2-Methylmaleate => D-erythro-3-Methylmalate. 2-Methylmaleate + H2O <=> D-erythro-3-Methylmalate (R03898, EC 4.2.1.35). Catalysed by 3-isopropylmalate/(R)-2-methylmalate dehydratase large subunit: leuC; 3-isopropylmalate/(R)-2-methylmalate dehydratase small subunit: leuD.
4) D-erythro-3-Methylmalate => 2-Oxobutanoate. 2-Oxobutanoate + CO2 + NADH + H+ <=> D-erythro-3-Methylmalate + NAD+ (R00994, EC 1.1.1.85). Catalysed by 3-isopropylmalate dehydrogenase: leuB.

## Further reactions
- L-Aspartate => 4-Phospho-L-aspartate. ATP + L-Aspartate <=> ADP + 4-Phospho-L-aspartate (R00480, EC 2.7.2.4). Catalysed by aspartate kinase: lysC (USDA257_c50200).
- 4-Phospho-L-aspartate => L-Aspartate 4-semialdehyde. L-Aspartate 4-semialdehyde + Orthophosphate + NADP+ <=> 4-Phospho-L-aspartate + NADPH + H+ (R02291, EC 1.2.1.11). Catalysed by aspartate-semialdehyde dehydrogenase: asd (USDA257_c58300).
- Links 2-Oxoglutarate + L-Phenylalanine and L-Glutamate + Phenylpyruvate. L-Phenylalanine + 2-Oxoglutarate <=> Phenylpyruvate + L-Glutamate (R00694, EC 2.6.1.1). Catalysed by aspartate aminotransferase: aatB1 (USDA257_c25450), aatA (USDA257_c46530), aatB2 (USDA257_c58050).
- Links 2-Oxoglutarate + L-Tyrosine and L-Glutamate + 3-(4-Hydroxyphenyl)pyruvate. L-Tyrosine + 2-Oxoglutarate <=> 3-(4-Hydroxyphenyl)pyruvate + L-Glutamate (R00734, EC 2.6.1.1). Catalysed by aspartate aminotransferase: aatB1, aatA, aatB2.
- 2-Oxoglutarate => Succinyl-CoA. 2-Oxoglutarate + CoA + NAD+ <=> Succinyl-CoA + CO2 + NADH + H+ (R08549, EC 1.2.1.105). Catalysed by 2-oxoglutarate dehydrogenase E1 component: sucA (USDA257_c55770); dihydrolipoyl dehydrogenase: lpdA1 (USDA257_c18870), lpd3 (USDA257_c31420), lpdA2 (USDA257_c34860), lpdV (USDA257_c54080), lpd (USDA257_c55720); 2-oxoglutarate dehydrogenase E2 component (dihydrolipoamide succinyltransferase): sucB1 (USDA257_c31430), sucB2 (USDA257_c55760).
- 2-Oxoadipate => Glutaryl-CoA. 2-Oxoadipate + CoA + NAD+ <=> Glutaryl-CoA + CO2 + NADH + H+ (R01933, EC 1.2.1.-). Catalysed by dihydrolipoyl dehydrogenase: lpdA1, lpd3, lpdA2, lpdV, lpd; 2-oxoglutarate dehydrogenase E2 component (dihydrolipoamide succinyltransferase): sucB1, sucB2.
- Pyruvate => Acetyl-CoA. Pyruvate + CoA + NAD+ <=> Acetyl-CoA + CO2 + NADH + H+ (R00209, EC 1.2.1.104). Catalysed by pyruvate dehydrogenase E1 component subunit alpha: pdhA1 (USDA257_c19150), pdhA2 (USDA257_c34810); pyruvate dehydrogenase E1 component subunit beta: pdhB (USDA257_c34820); dihydrolipoyl dehydrogenase: lpdA1, lpd3, lpdA2, lpdV, lpd; pyruvate dehydrogenase E2 component (dihydrolipoyllysine-residue acetyltransferase): acoC1 (USDA257_c17940), acoC2 (USDA257_c18040), acoC3 (USDA257_c18140), pdhC1 (USDA257_c18880), pdhC2 (USDA257_c34830).
- 3-Methyl-2-oxobutanoic acid => 2-Methylpropanoyl-CoA. 3-Methyl-2-oxobutanoic acid + CoA + NAD+ <=> 2-Methylpropanoyl-CoA + CO2 + NADH + H+ (R01210, EC 1.2.1.25). Catalysed by 2-oxoisovalerate dehydrogenase E1 component subunit alpha: bkdA1 (USDA257_c54050); 2-oxoisovalerate dehydrogenase E1 component subunit beta: bkdA2 (USDA257_c54060); dihydrolipoyl dehydrogenase: lpdA1, lpd3, lpdA2, lpdV, lpd; 2-oxoisovalerate dehydrogenase E2 component (dihydrolipoyl transacylase): bkdB (USDA257_c54070); 2-oxoisovalerate dehydrogenase E1 component: USDA257_c31440.
- 2-Oxobutanoate <=> (S)-2-Aminobutanoate. (S)-2-Aminobutanoate + 2-Oxoglutarate <=> 2-Oxobutanoate + L-Glutamate (R10991, EC 2.6.1.42). Catalysed by branched-chain amino acid aminotransferase: ilvE1, ilvE3.
- (S)-3-Methyl-2-oxopentanoic acid => (S)-2-Methylbutanoyl-CoA. (S)-3-Methyl-2-oxopentanoic acid + CoA + NAD+ <=> (S)-2-Methylbutanoyl-CoA + CO2 + NADH + H+ (R03171, EC 1.2.1.25). Catalysed by 2-oxoisovalerate dehydrogenase E1 component subunit alpha: bkdA1; 2-oxoisovalerate dehydrogenase E1 component subunit beta: bkdA2; dihydrolipoyl dehydrogenase: lpdA1, lpd3, lpdA2, lpdV, lpd; 2-oxoisovalerate dehydrogenase E2 component (dihydrolipoyl transacylase): bkdB; 2-oxoisovalerate dehydrogenase E1 component: USDA257_c31440.
- Oxaloacetate <=> L-Aspartate. L-Aspartate + 2-Oxoglutarate <=> Oxaloacetate + L-Glutamate (R00355, EC 2.6.1.1). Catalysed by aspartate aminotransferase: aatB1, aatA, aatB2.
- alpha-Isopropylmalate => (2R,3S)-3-Isopropylmalate. (2R,3S)-3-Isopropylmalate <=> alpha-Isopropylmalate (R10170, EC 4.2.1.33). Catalysed by 3-isopropylmalate/(R)-2-methylmalate dehydratase large subunit: leuC; 3-isopropylmalate/(R)-2-methylmalate dehydratase small subunit: leuD.
- (2R,3S)-3-Isopropylmalate => 4-Methyl-2-oxopentanoate. (2R,3S)-3-Isopropylmalate + NAD+ <=> 4-Methyl-2-oxopentanoate + CO2 + NADH + H+ (R10052, EC 1.1.1.85). Catalysed by 3-isopropylmalate dehydrogenase: leuB.
- 4-Methyl-2-oxopentanoate <=> L-Leucine. L-Leucine + 2-Oxoglutarate <=> 4-Methyl-2-oxopentanoate + L-Glutamate (R01090, EC 2.6.1.42). Catalysed by branched-chain amino acid aminotransferase: ilvE1, ilvE3.
- 4-Methyl-2-oxopentanoate => 3-Methylbutanoyl-CoA. 4-Methyl-2-oxopentanoate + CoA + NAD+ <=> 3-Methylbutanoyl-CoA + CO2 + NADH + H+ (R01651, EC 1.2.1.25). Catalysed by 2-oxoisovalerate dehydrogenase E1 component subunit alpha: bkdA1; 2-oxoisovalerate dehydrogenase E1 component subunit beta: bkdA2; dihydrolipoyl dehydrogenase: lpdA1, lpd3, lpdA2, lpdV, lpd; 2-oxoisovalerate dehydrogenase E2 component (dihydrolipoyl transacylase): bkdB; 2-oxoisovalerate dehydrogenase E1 component: USDA257_c31440.
- L-Alanine <=> Pyruvate. L-Alanine + Glyoxylate <=> Pyruvate + Glycine (R00369, EC 2.6.1.44). Catalysed by alanine-glyoxylate transaminase / serine-glyoxylate transaminase / serine-pyruvate transaminase: pucG (USDA257_c20700), sgaA2 (USDA257_c22040).
- 2-(2'-Methylthio)ethylmalic acid <=> 3-(2'-Methylthio)ethylmalic acid (R08620, EC 4.2.1.170). Catalysed by 3-isopropylmalate/(R)-2-methylmalate dehydratase large subunit: leuC.
- Links 2-Oxo-5-methylthiopentanoic acid and Homomethionine. 2-Oxo-5-methylthiopentanoic acid + L-Amino acid <=> Homomethionine + 2-Oxo acid (R08622, EC 2.6.1.-). Catalysed by branched-chain amino acid aminotransferase: ilvE1, ilvE3.
- 2-(3'-Methylthio)propylmalic acid <=> 3-(3'-Methylthio)propylmalic acid (R08624, EC 4.2.1.170). Catalysed by 3-isopropylmalate/(R)-2-methylmalate dehydratase large subunit: leuC.
- Links 2-Oxo-6-methylthiohexanoic acid and Dihomomethionine. 2-Oxo-6-methylthiohexanoic acid + L-Amino acid <=> Dihomomethionine + 2-Oxo acid (R08626, EC 2.6.1.-). Catalysed by branched-chain amino acid aminotransferase: ilvE1, ilvE3.
- 2-(4'-Methylthio)butylmalic acid <=> 3-(4'-Methylthio)butylmalic acid (R08628, EC 4.2.1.170). Catalysed by 3-isopropylmalate/(R)-2-methylmalate dehydratase large subunit: leuC.
- 2-(5'-Methylthio)pentylmalic acid <=> 3-(5'-Methylthio)pentylmalic acid (R08634, EC 4.2.1.170). Catalysed by 3-isopropylmalate/(R)-2-methylmalate dehydratase large subunit: leuC.
- 2-(6'-Methylthio)hexylmalic acid <=> 3-(6'-Methylthio)hexylmalic acid (R08641, EC 4.2.1.170). Catalysed by 3-isopropylmalate/(R)-2-methylmalate dehydratase large subunit: leuC.
- 2-(7'-Methylthio)heptylmalic acid <=> 3-(7'-Methylthio)heptylmalic acid (R08645, EC 4.2.1.170). Catalysed by 3-isopropylmalate/(R)-2-methylmalate dehydratase large subunit: leuC.

## Modules complete in this genome
- Valine/isoleucine biosynthesis, pyruvate => valine / 2-oxobutanoate => isoleucine (M00019)
- Ornithine biosynthesis, glutamate => ornithine (M00028)
- Citrate cycle, first carbon oxidation, oxaloacetate => 2-oxoglutarate (M00010)
- Citrate cycle, second carbon oxidation, 2-oxoglutarate => oxaloacetate (M00011)
- Leucine biosynthesis, 2-oxoisovalerate => 2-oxoisocaproate (M00432)
- Pyruvate oxidation, pyruvate => acetyl-CoA (M00307)
